Valine, leucine and isoleucine degradation in Oryza sativa
Subsystem of Oryza_sativa_SEED_model (dengxiao01/model_contorl), a genome-scale metabolic model of Oryza sativa. It holds 9 reactions and 4 genes.
The model file names no subsystems; reactions are grouped by the subsystem or pathway that their identifiers have in BiGG, VMH, KEGG or MetaCyc, so a group may be only a fragment of its pathway.

reaction | equation | compartment | EC | gene rule | PMID
rxn19240_c0: Isoleucine transaminase | 2-Oxoglutarate + L-Isoleucine <=> L-Glutamate + 3MOP | cytosol_0 | 2.6.1.42 | LOC_Os05g48450.5 or LOC_Os03g12890.1 or LOC_Os10g40200.1 or LOC_Os03g01600.1 | -
rxn19241_c0: branched chain amino acid transaminase | 2-Oxoglutarate + L-Leucine <=> L-Glutamate + 4MOP | cytosol_0 | 2.6.1.42, 2.6.1.6, 2.6.1.67 | LOC_Os05g48450.5 or LOC_Os03g12890.1 or LOC_Os10g40200.1 or LOC_Os03g01600.1 | -
rxn19242_c0: Valine transaminase | 2-Oxoglutarate + L-Valine <=> L-Glutamate + 3-Methyl-2-oxobutanoate | cytosol_0 | 2.6.1.42, 2.6.1.6 | LOC_Os05g48450.5 or LOC_Os03g12890.1 or LOC_Os10g40200.1 or LOC_Os03g01600.1 | -
rxn19240_d0: Isoleucine transaminase d0 | 2-Oxoglutarate + L-Isoleucine <=> L-Glutamate + 3MOP | stroma_0 | 2.6.1.42 | LOC_Os05g48450.5 or LOC_Os03g12890.1 or LOC_Os10g40200.1 or LOC_Os03g01600.1 | -
rxn19241_d0: branched chain amino acid transaminase d0 | 2-Oxoglutarate + L-Leucine <=> L-Glutamate + 4MOP | stroma_0 | 2.6.1.42, 2.6.1.6, 2.6.1.67 | LOC_Os05g48450.5 or LOC_Os03g12890.1 or LOC_Os10g40200.1 or LOC_Os03g01600.1 | -
rxn19242_d0: Valine transaminase d0 | 2-Oxoglutarate + L-Valine <=> L-Glutamate + 3-Methyl-2-oxobutanoate | stroma_0 | 2.6.1.42, 2.6.1.6 | LOC_Os05g48450.5 or LOC_Os03g12890.1 or LOC_Os10g40200.1 or LOC_Os03g01600.1 | -
rxn19240_m0: Isoleucine transaminase m0 | 2-Oxoglutarate + L-Isoleucine <=> L-Glutamate + 3MOP | mitochondria_0 | 2.6.1.42 | LOC_Os05g48450.5 or LOC_Os03g12890.1 or LOC_Os10g40200.1 or LOC_Os03g01600.1 | -
rxn19241_m0: branched chain amino acid transaminase m0 | 2-Oxoglutarate + L-Leucine <=> L-Glutamate + 4MOP | mitochondria_0 | 2.6.1.42, 2.6.1.6, 2.6.1.67 | LOC_Os05g48450.5 or LOC_Os03g12890.1 or LOC_Os10g40200.1 or LOC_Os03g01600.1 | -
rxn19242_m0: Valine transaminase m0 | 2-Oxoglutarate + L-Valine <=> L-Glutamate + 3-Methyl-2-oxobutanoate | mitochondria_0 | 2.6.1.42, 2.6.1.6 | LOC_Os05g48450.5 or LOC_Os03g12890.1 or LOC_Os10g40200.1 or LOC_Os03g01600.1 | -

Genes: LOC_Os05g48450.5, LOC_Os03g12890.1, LOC_Os10g40200.1, LOC_Os03g01600.1